dimethylsulfoniopropanoate biosynthesis I (Wollastonia) in an organism or community that the file does not name
Subsystem of agita_genomic (mishakula-group/Dechloromonas_agitata_GSM), a genome-scale metabolic model of an organism or community that the file does not name. It holds 4 reactions and 3 genes.

1. S-Adenosyl-L-methionine:L-methionine S-methyltransferase (rxn00451_c0), EC 2.1.1.12
   L-Methionine-c0 + S-Adenosyl-L-methionine-c0 <-> S-Adenosyl-homocysteine-c0 + S-Methyl-L-methionine-c0  (cytosol)
   Genes: NZ_KI912532_1_654248_653067

2. p-cumic alcohol:NAD+ oxidoreductase (BETALDHx), EC 1.2.1.8
   H2O-c0 + NAD-c0 + Betaine aldehyde-c0 -> 2 H+-c0 + NADH-c0 + BET-c0  (cytosol)
   Genes: NZ_KI912532_1_1338042_1336603 or NZ_KI912532_1_1972421_1970919 Closed in the default model.

3. p-Cumic alcohol:NADP+ oxidoreductase (BETALDHy), EC 1.2.1.8
   H2O-c0 + NADP-c0 + Betaine aldehyde-c0 <-> 2 H+-c0 + NADPH-c0 + BET-c0  (cytosol)
   Genes: NZ_KI912532_1_1338042_1336603 or NZ_KI912532_1_1972421_1970919

4. S-Adenosyl-L-methionine:L-methionine S-methyltransferase (rxn03265_c0), EC 2.1.1.12
   S-Adenosyl-L-methionine-c0 + Selenomethionine-c0 -> S-Adenosyl-homocysteine-c0 + Se-Methylselenomethionine  (cytosol)
   Genes: NZ_KI912532_1_654248_653067